# Cardiolipin Biosynthesis CL(20:0/20:0/20:0/22:0) (SMP0099923, PW100946)

Organism: Drosophila melanogaster
Category: Metabolite Pathway / Metabolic

## Description
Cardiolipin (CL) is an important component of the inner mitochondrial membrane where it constitutes about 20% of the total lipid composition. It is essential for the optimal function of numerous enzymes that are involved in mitochondrial energy metabolism (Wikipedia). Cardiolipin biosynthesis occurs mainly in the mitochondria, but there also exists an alternative synthesis route for CDP-diacylglycerol that takes place in the endoplasmic reticulum. This second route may supplement this pathway. All membrane-localized enzymes are coloured dark green in the image. First, dihydroxyacetone phosphate (or glycerone phosphate) from glycolysis is used by the cytosolic enzyme glycerol-3-phosphate dehydrogenase [NAD(+)] to synthesize sn-glycerol 3-phosphate. Second, the mitochondrial outer membrane enzyme glycerol-3-phosphate acyltransferase esterifies an acyl-group to the sn-1 position of sn-glycerol 3-phosphate to form 1-acyl-sn-glycerol 3-phosphate (lysophosphatidic acid or LPA). Third, the enzyme 1-acyl-sn-glycerol-3-phosphate acyltransferase converts LPA into phosphatidic acid (PA or 1,2-diacyl-sn-glycerol 3-phosphate) by esterifying an acyl-group to the sn-2 position of the glycerol backbone. PA is then transferred to the inner mitochondrial membrane to continue cardiolipin synthesis. Fourth, magnesium-dependent phosphatidate cytidylyltransferase catalyzes the conversion of PA into CDP-diacylglycerol. Fifth, CDP-diacylglycerol--glycerol-3-phosphate 3-phosphatidyltransferase synthesizes phosphatidylglycerophosphate (PGP). Sixth, phosphatidylglycerophosphatase and protein-tyrosine phosphatase dephosphorylates PGP to form phosphatidylglycerol (PG). Last, cardiolipin synthase catalyzes the synthesis of cardiolipin by transferring a phosphatidyl group from a second CDP-diacylglycerol to PG. It requires a divalent metal cation cofactor.

## Proteins
Phosphatidate cytidylyltransferase (CdsA-RA, B6IDT4); BcDNA.GH07066 (mino, Q9Y137); 1-acyl-sn-glycerol-3-phosphate acyltransferase (Agpat1, Q9VYJ4); Glycerol-3-phosphate dehydrogenase [NAD(+)], cytoplasmic (Gpdh, Q9VML0); CDP-diacylglycerol--glycerol-3-phosphate 3-phosphatidyltransferase (PL D, Q9VE36); Phosphatidylglycerophosphatase and protein-tyrosine phosphatase 1 (PTPMT1, Q9VCI6); Probable cardiolipin synthase (CMP-forming) (CLS, Q9VBN4)

## Metabolites
CDP-DG(20:0/20:0); CDP-DG(20:0/22:0); CL(20:0/20:0/20:0/22:0); Coenzyme A; Cytidine monophosphate; Cytidine triphosphate; Dihydroxyacetone phosphate; Eicosanoyl-CoA; Glycerol 3-phosphate; Hydrogen Ion; LPA(20:0/0:0); NAD; NADH; PA(20:0/20:0); PG(20:0/20:0); PGP(20:0/20:0); Phosphate; Pyrophosphate; Water

## Reactions and transport
1. NADH + Dihydroxyacetone phosphate + Hydrogen Ion => NAD + Glycerol 3-phosphate; catalysed by Glycerol-3-phosphate dehydrogenase [NAD(+)], cytoplasmic (Gpdh)
2. Eicosanoyl-CoA + Glycerol 3-phosphate => Coenzyme A + LPA(20:0/0:0); catalysed by BcDNA.GH07066 (mino)
3. Eicosanoyl-CoA + LPA(20:0/0:0) => Coenzyme A + PA(20:0/20:0); catalysed by 1-acyl-sn-glycerol-3-phosphate acyltransferase (Agpat1)
4. Transport: PA(20:0/20:0) [Mitochondrial Outer Membrane] => PA(20:0/20:0) [Mitochondrial Inner Membrane]
5. Cytidine triphosphate + PA(20:0/20:0) => CDP-DG(20:0/20:0) + Pyrophosphate; catalysed by Phosphatidate cytidylyltransferase (CdsA-RA); EC 2.7.7.41
6. CDP-DG(20:0/20:0) + Glycerol 3-phosphate => Cytidine monophosphate + PGP(20:0/20:0); catalysed by CDP-diacylglycerol--glycerol-3-phosphate 3-phosphatidyltransferase (PL D); EC 2.7.8.5
7. Water + PGP(20:0/20:0) => PG(20:0/20:0) + Phosphate; catalysed by Phosphatidylglycerophosphatase and protein-tyrosine phosphatase 1 (PTPMT1)
8. PG(20:0/20:0) + CDP-DG(20:0/22:0) => Cytidine monophosphate + CL(20:0/20:0/20:0/22:0); catalysed by Probable cardiolipin synthase (CMP-forming) (CLS)

## Linked pathways
Glycolysis via Dihydroxyacetone phosphate

## References
PMID 21676256, PMID 22409430, PMID 21985965, PMID 10731132, PMID 12537568, PMID 12537572